2015_10_06_model (marichards/methanococcus): Coenzyme B12 Biosynthesis
Organism: an organism or community that the file does not name
27 reactions and 19 genes.

reaction | equation | compartment | EC | gene rule | PMID
precorrin-6Y:NADP+ oxidoreductase | NADP + Precorrin 6B <=> H+ + Precorrin 6A + NADPH | cytosol | 1.3.1.54 | mmp0599 | -
Nicotinate-nucleotide:dimethylbenzimidazole | Dimethylbenzimidazole + Nicotinate ribonucleotide <=> H+ + Niacin + alpha-Ribazole 5'-phosphate | cytosol | 2.4.2.21 | mmp0338 | -
alpha-ribazole 5-phosphate phosphatase | H2O + alpha-Ribazole 5'-phosphate => H+ + Phosphate + alpha-Ribazole | cytosol | 3.1.3.73 | - | -
sirohydrochlorin cobalt-lyase | Sirohydrochlorin + Co2+ + H2 <=> Cobalt-precorrin 2 | cytosol | 4.99.1.3 | mmp0164 | -
S-adenosyl-L-methionine:cobalt-factor-II C20-methyltransferase | S-Adenosyl-L-methionine + Cobalt-precorrin 2 <=> H+ + S-Adenosyl-homocysteine + Cobalt-precorrin 3 | cytosol | 2.1.1.151 | mmp0319 | -
S-Adenosyl-L-methionine:precorrin-4 C20-methyltransferase | H+ + Precorrin 2 + S-Adenosyl-L-methionine <=> S-Adenosyl-homocysteine + Precorrin 3A | cytosol | 2.1.1.130 | mmp0319 | -
rxn07589 | S-Adenosyl-L-methionine + Cobalt-precorrin 7 <=> CO2 + S-Adenosyl-homocysteine + Cobalt-precorrin 8 | cytosol | 2.1.1.196 | mmp1221 | -
rxn07587 | Cobalt-precorrin 5B + S-Adenosyl-L-methionine <=> H+ + S-Adenosyl-homocysteine + Cobalt-precorrin 6 | cytosol | 2.1.1.195 | mmp1203 | -
S-Adenosyl-L-methionine:1-precorrin-6Y C5,15-methyltransferase | Precorrin 6B + 2 S-Adenosyl-L-methionine <=> 2 H+ + CO2 + 2 S-Adenosyl-homocysteine + Precorrin 8 | cytosol | 2.1.1.132 | mmp1227 or mmp1221 | -
S-adenosyl-L-methionine:precorrin-4 C11 methyltransferase | S-Adenosyl-L-methionine + Precorrin 4 <=> H+ + S-Adenosyl-homocysteine + Precorrin 5 | cytosol | 2.1.1.133 | mmp1662 | -
S-Adenosyl-L-methionine:uroporphyrin-III C-methyltransferase | 2 S-Adenosyl-L-methionine + UroporphyrinogenIII <=> 2 H+ + 2 S-Adenosyl-homocysteine + Precorrin 2 | cytosol | 2.1.1.107 | mmp0966 | -
rxn07588 | S-Adenosyl-L-methionine + Cobalt-precorrin 6B <=> H+ + S-Adenosyl-homocysteine + Cobalt-precorrin 7 | cytosol | 2.1.1.-, 2.1.1.132 | mmp1227 | -
cobalt-precorrin-4 methyltransferase | S-Adenosyl-L-methionine + Cobalt-precorrin 4 <=> Cobalt-precorrin 5 + S-Adenosyl-homocysteine | cytosol | 2.1.1.133 | mmp1662 | -
S-Adenosyl-L-methionine:precorrin-3B C17-methyltransferase | S-Adenosyl-L-methionine + Precorrin 3B <=> 2 H+ + S-Adenosyl-homocysteine + Precorrin 4 | cytosol | 2.1.1.131 | mmp0953 | -
precorrin-3B C17-methyltransferase | S-Adenosyl-L-methionine + Cobalt-precorrin 3 <=> H+ + S-Adenosyl-homocysteine + Cobalt-precorrin 4 | cytosol | 2.1.1.131 | mmp0953 | -
rxn07586 | H2O + Cobalt-precorrin 5 <=> H+ + Cobalt-precorrin 5B + Acetaldehyde | cytosol | 3.7.1.12 | mmp1591 | -
precorrin-6A reductase | H+ + NADPH + Cobalt-precorrin 6 <=> NADP + Cobalt-precorrin 6B | cytosol | 1.3.1.54 | mmp0599 | -
precorrin-8X methylmutase | Cobalt-precorrin 8 <=> Cobyrinate | cytosol | 5.4.1.2 | mmp0330 | -
rxn06979 | 2 H2O + 2 ATP + 2 L-Glutamine + Cobyrinate <=> 2 H+ + 2 Phosphate + 2 ADP + 2 L-Glutamate + Cob(II)yrinate diamide | cytosol | 6.3.1.- | mmp1478 or mmp1477 or mmp0028 | -
Hydrogenobyrinate  <=> Hydrogenobyrinate a,c diamide | H2O + 2 ATP + 2 L-Glutamine + Hydrogenobyrinate <=> 2 ADP + PPi + 2 L-Glutamate + Hydrogenobyrinate diamide | cytosol | - | mmp1478 or mmp1477 or mmp0028 | -
cob(II)yrinic acid-a,c-diamide:FMN oxidoreductase | 2 Cob(II)yrinate diamide + FMNH2 => 2 H+ + FMN + 2 Cob(I)yrinate diamide | cytosol | 1.16.8.1 | mmp0115 | -
L-threonine-O-3-phosphate carboxy-lyase | H+ + L-Threonine phosphate => CO2 + (R)-1-Aminopropan-2-yl phosphate | cytosol | 4.1.1.81 | mmp0231 | -
ATP:cobinamide Cobeta-adenosyltransferase | ATP + H2 + Cobinamide => 2 H+ + Triphosphate + Adenosyl cobinamide | cytosol | 2.5.1.17 | - | -
Adenosyl cobinamide kinase | ATP + Adenosyl cobinamide => H+ + ADP + Adenosyl cobinamide phosphate | cytosol | 2.7.1.156 | - | -
Adenosyl cobinamide phosphate guanyltransferase | H+ + GTP + Adenosyl cobinamide phosphate => PPi + Adenosylcobinamide-GDP | cytosol | 2.7.7.62 | - | -
adenosylcobyric acid:(R)-1-aminopropan-2-ol ligase (ADP-forming) | H+ + Phosphate + ADP + Adenosyl cobinamide => ATP + Adenosylcobyric acid + 1-Aminopropan-2-ol | cytosol | 6.3.1.10 | mmp0951 | -
adenosylcobyric acid synthase (glutamine-hydrolysing) | 4 H2O + 4 ATP + 4 L-Glutamine + Adenosyl cobyrinate diamide => 4 H+ + 4 Phosphate + 4 ADP + 4 L-Glutamate + Adenosylcobyric acid | cytosol | 6.3.5.10 | mmp1215 | -